Threonine and Lysine Metabolism in an organism or community that the file does not name
Subsystem of CP032419 (sDiegoMart/coralme), a genome-scale metabolic model of an organism or community that the file does not name. It holds 15 reactions and 15 genes.
The model file names no subsystems; reactions are grouped by the subsystem or pathway that their identifiers have in BiGG, VMH, KEGG or MetaCyc, so a group may be only a fragment of its pathway.

1. Aspartate kinase (ASPK), EC 2.7.2.4
   ATP + L-Aspartate <-> ADP + 4-Phospho-L-aspartate  (cytosol)
   Genes: G_PA14_52580

2. Aspartate-semialdehyde dehydrogenase (ASAD), EC 1.2.1.11
   Phosphate + NADP+ + L-Aspartate 4-semialdehyde <-> H+ + NADPH + 4-Phospho-L-aspartate  (cytosol)
   Genes: G_PA14_23800

3. Homoserine kinase (HSK), EC 2.7.1.39, 3.1.3.3
   ATP + L-Homoserine -> ADP + H+ + O-Phospho-L-homoserine  (cytosol)
   Genes: G_PA14_72510 or G_PA14_41830

4. Threonine synthase (THRS), EC 4.2.3.1
   H2O + O-Phospho-L-homoserine -> Phosphate + L-Threonine  (cytosol)
   Genes: G_PA14_16090

5. Succinyl-diaminopimelate desuccinylase (SDPDS), EC 3.5.1.18
   H2O + N-Succinyl-LL-2,6-diaminoheptanedioate -> Succinate + LL-2,6-Diaminoheptanedioate  (cytosol)
   Genes: G_PA14_49380

6. Diaminopimelate epimerase (DAPE), EC 5.1.1.7
   LL-2,6-Diaminoheptanedioate <-> Meso-2,6-Diaminoheptanedioate  (cytosol)
   Genes: G_PA14_69690

7. Diaminopimelate decarboxylase (DAPDC), EC 4.1.1.20
   H+ + Meso-2,6-Diaminoheptanedioate -> CO2 + L-Lysine  (cytosol)
   Genes: G_PA14_69670

8. Lysine decarboxylase (LYSDC), EC 4.1.1.18, 4.1.1.19
   H+ + L-Lysine -> CO2 + 1,5-Diaminopentane  (cytosol)
   Genes: G_PA14_41020

9. Succinyldiaminopimelate transaminase (SDPTA), EC 2.6.1.17, 2.6.1.11
   2-Oxoglutarate + N-Succinyl-LL-2,6-diaminoheptanedioate <-> L-Glutamate + N-Succinyl-2-L-amino-6-oxoheptanedioate  (cytosol)
   Genes: G_PA14_17030

10. L-2-amino-3-oxobutanoate decarboxylation (spontaneous) (AOBUTDs), EC 1.1.1.381
   H+ + L-2-Amino-3-oxobutanoate -> CO2 + Aminoacetone  (cytosol)
   Genes: G_PA_s0001

11. Aminopropanol dehydrogenase reversible (APPLDHr), EC 1.1.1.75, 2.3.1.37
   H+ + NADH + Aminoacetone <-> NAD+ + 1-Aminopropan-2-ol  (cytosol)

12. Homoserine dehydrogenase (NADPH) (HSDy), EC 1.1.1.3
   NADP+ + L-Homoserine <-> H+ + NADPH + L-Aspartate 4-semialdehyde  (cytosol)
   Genes: G_PA14_16070

13. Dihydrodipicolinate synthase (DHDPS), EC 2.5.1.72, 4.3.3.7
   Pyruvate + L-Aspartate 4-semialdehyde -> 2 H2O + H+ + 2,3-Dihydrodipicolinate  (cytosol)
   Genes: G_PA14_51270

14. Dihydrodipicolinate reductase (NADPH) (DHDPRy), EC 1.3.1.26, 1.17.1.8
   H+ + NADPH + 2,3-Dihydrodipicolinate -> NADP+ + 2,3,4,5-Tetrahydrodipicolinate  (cytosol)
   Genes: G_PA14_62940

15. Tetrahydrodipicolinate succinylase (THDPS), EC 2.3.1.117
   H2O + Succinyl-CoA + 2,3,4,5-Tetrahydrodipicolinate -> CoA + N-Succinyl-2-L-amino-6-oxoheptanedioate  (cytosol)
   Genes: G_PA14_16950